One subsystem of AGORA2 Enterococcus faecalis TX1337RF, a genome-scale metabolic model of Enterococcus faecalis TX1337RF, version 2.01: 4 reactions and 5 genes.

reaction | equation | compartment | EC | gene rule | PMID
Erythrose 4-phosphate dehydrogenase | D-Erythrose 4-phosphate + H2O + NAD+ <=> 4-Phospho-D-erythronate + 2 H+ + NADH | cytosol | 1.2.1.72 | 1134802.3.264.peg or 1134802.3.988.peg | -
Erythronate 4-phosphate (4per) dehydrogenase | 4-Phospho-D-erythronate + NAD+ <=> H+ + NADH + 2-Oxo-3-hydroxy-4-phosphobutanoate | cytosol | 1.1.1.290 | 1134802.3.1828_4.peg or 1134802.3.787_4.peg | -
Pyridoxine biosynthesis glutamine amidotransferase | Glyceraldehyde 3-phosphate + L-glutamine + D-ribulose 5-phosphate(2-) => L-glutamate + 3 H2O + H+ + phosphate + Pyridoxal 5-phosphate | cytosol | 2.4.2.- | - | -
Pyridoxal Kinase | ATP + Pyridoxal => ADP + H+ + Pyridoxal 5-phosphate | cytosol | 2.7.1.35 | 1134802.3.2242_12.peg | -

Subsystem: Vitamin B6 metabolism